Core_model_1_0_0_alpha (Subasree514/Flux_Simulations): lysinebiosynthesisVI
Organism: an organism or community that the file does not name
6 reactions.

1. DIHYDRODIPICSYN-RXN:dihydrodipicolinate synthase, EC 4.2.1.52
   Pyruvate + L-ASPARTATE-SEMIALDEHYDE => 2-3-DIHYDRODIPICOLINATE + H+ + 2 H2O  (plastid)

2. DIHYDROPICRED-RXN:Dihydrodipicolinate reductase, EC 1.3.1.26
   2-3-DIHYDRODIPICOLINATE + H+ + NADPH => NADP + DELTA1-PIPERIDEINE-2-6-DICARBOXYLATE  (plastid)

3. RXN-7737:NIL, EC 2.6.1.-
   DELTA1-PIPERIDEINE-2-6-DICARBOXYLATE + H+ + H2O + L-Glutamate => LL-DIAMINOPIMELATE + 2-KETOGLUTARATE  (plastid)

4. DIAMINOPIMEPIM-RXN:Diaminopimelate epimerase, EC 5.1.1.7
   LL-DIAMINOPIMELATE => MESO-DIAMINOPIMELATE  (plastid)

5. DIAMINOPIMDECARB-RXN:Diaminopimelate decarboxylase, EC 4.1.1.20
   H+ + MESO-DIAMINOPIMELATE => L-Lysine + CARBON-DIOXIDE  (plastid)

6. DIHYDROPICRED-RXN:Dihydrodipicolinate reductase, EC 1.3.1.26
   H+ + NADH + 2-3-DIHYDRODIPICOLINATE => DELTA1-PIPERIDEINE-2-6-DICARBOXYLATE + NAD  (plastid)